A KEGG organism pathway
Organism: Bifidobacterium animalis subsp. lactis CNCM I-2494 (Prokaryotes > Bacteria > Actinomycetota > Bifidobacterium)
Projected from a reference pathway through KEGG orthologs, so not all of it need apply to this organism.

## Reactions
L-Glutamate => gamma-L-Glutamyl-L-cysteine. ATP + L-Glutamate + L-Cysteine <=> ADP + Orthophosphate + gamma-L-Glutamyl-L-cysteine (R00894, EC 6.3.2.2). Catalysed by glutamate---cysteine ligase: BALAC2494_01417.
Cys-Gly => Glycine + L-Cysteine. Cys-Gly + H2O <=> L-Cysteine + Glycine (R00899, EC 3.4.11.2). Catalysed by aminopeptidase N: BALAC2494_01401.
R-S-Cysteinylglycine => S-Substituted L-cysteine + Glycine. R-S-Cysteinylglycine + H2O <=> S-Substituted L-cysteine + Glycine (R04951, EC 3.4.11.2). Catalysed by aminopeptidase N: BALAC2494_01401.
NADP+ => NADPH. Isocitrate + NADP+ <=> 2-Oxoglutarate + CO2 + NADPH + H+ (R00267, EC 1.1.1.42). Catalysed by isocitrate dehydrogenase: BALAC2494_00362.
NADP+ => NADPH. 6-Phospho-D-gluconate + NADP+ <=> D-Ribulose 5-phosphate + CO2 + NADPH + H+ (R01528, EC 1.1.1.44). Catalysed by 6-phosphogluconate dehydrogenase: BALAC2494_00212.
NADP+ => NADPH. beta-D-Glucose 6-phosphate + NADP+ <=> D-Glucono-1,5-lactone 6-phosphate + NADPH + H+ (R02736, EC 1.1.1.363, 1.1.1.49). Catalysed by glucose-6-phosphate 1-dehydrogenase: BALAC2494_00215.

## Compounds on the reference map, across all species
NADPH; NADP+; Acetyl-CoA; L-Glutamate; Glycine; Glutathione; Ascorbate; L-Ornithine; L-Cysteine; Glutathione disulfide; Putrescine; L-Amino acid; Spermidine; gamma-L-Glutamyl-L-cysteine; Spermine; RX; Cys-Gly; Cadaverine; 5-Oxoproline; Trypanothione; R-S-Glutathione; Trypanothione disulfide; Bis-gamma-glutamylcystine; (5-L-Glutamyl)-L-amino acid; Dehydroascorbate; S-Substituted L-cysteine; S-Substituted N-acetyl-L-cysteine; R-S-Cysteinylglycine; Glutathionylspermidine; Glutathionylspermine; Bis(glutathionyl)spermine; Bis(glutathionyl)spermine disulfide; Aminopropylcadaverine; Glutathionylaminopropylcadaverine; Homotrypanothione; Homotrypanothione disulfide; Tryparedoxin; Tryparedoxin disulfide

This pathway is Glutathione metabolism - Bifidobacterium animalis subsp. lactis CNCM I-2494.
KEGG pathway bnm00480
Class: Metabolism > Metabolism of other amino acids

## Related pathways
Arginine biosynthesis; Alanine, aspartate and glutamate metabolism; Cysteine and methionine metabolism; Taurine and hypotaurine metabolism; Cyanoamino acid metabolism
